Andres (Talon-Jost/SynCom): 9-cis, 11-trans-octadecadienoyl-CoA degradation (isomerase-dependent, yeast)
Organism: an organism or community that the file does not name
29 reactions and 4 genes.

1. Succinyl-CoA:acetyl-CoA C-acyltransferase (rxn00598_c0), EC 2.3.1.16
   CoA + 3-Oxoadipyl-CoA => Acetyl-CoA + Succinyl-CoA  (cytosol)
   Genes: gnl_DSMZ_unitig_0_quiver_consensus_3199167_3200423
   KEGG R00829; MetaNetX MNXR94967

2. acetyl-CoA:propanoyl-CoA 2-C-acetyltransferase (rxn00676_c0), EC 2.3.1.16
   Acetyl-CoA + Propionyl-CoA <=> CoA + 2-Methylacetoacetyl-CoA  (cytosol)
   Genes: gnl_DSMZ_unitig_0_quiver_consensus_3199167_3200423
   KEGG R00927; MetaNetX MNXR95195

3. butanoyl-CoA:acetyl-CoA C-butanoyltransferase (rxn00874_c0), EC 2.3.1.16
   Acetyl-CoA + Butyryl-CoA <=> CoA + 3-Oxohexanoyl-CoA  (cytosol)
   Genes: gnl_DSMZ_unitig_0_quiver_consensus_3199167_3200423
   KEGG R01177; MetaNetX MNXR95196

4. Octanoyl-CoA:acetyl-CoA C-acyltransferase (rxn02680_c0), EC 2.3.1.16
   Acetyl-CoA + Octanoyl-CoA <=> CoA + 3-Oxodecanoyl-CoA  (cytosol)
   Genes: gnl_DSMZ_unitig_0_quiver_consensus_3199167_3200423
   KEGG R03778; MetaNetX MNXR95198

5. myristoyl-CoA:acetylCoA C-myristoyltransferase (rxn02804_c0), EC 2.3.1.16
   Acetyl-CoA + Myristoyl-CoA <=> CoA + 3-Oxopalmitoyl-CoA  (cytosol)
   Genes: gnl_DSMZ_unitig_0_quiver_consensus_3199167_3200423
   KEGG R03991; MetaNetX MNXR95203

6. Decanoyl-CoA:acetyl-CoA C-acyltransferase (rxn03243_c0), EC 2.3.1.16
   Acetyl-CoA + Decanoyl-CoA <=> CoA + 3-Oxododecanoyl-CoA  (cytosol)
   Genes: gnl_DSMZ_unitig_0_quiver_consensus_3199167_3200423
   KEGG R04742; MetaNetX MNXR95200

7. Hexanoyl-CoA:acetyl-CoA C-acyltransferase (rxn03248_c0), EC 2.3.1.16
   Acetyl-CoA + Hexanoyl-CoA <=> CoA + 3-Oxooctanoyl-CoA  (cytosol)
   Genes: gnl_DSMZ_unitig_0_quiver_consensus_3199167_3200423
   KEGG R04747; MetaNetX MNXR109092

8. rxn03796 (rxn03796_c0), EC 2.3.1.16
   CoA + Benzoyl acetyl-CoA <=> H+ + Acetyl-CoA + Benzoyl-CoA  (cytosol)
   Genes: gnl_DSMZ_unitig_0_quiver_consensus_3199167_3200423
   KEGG R05506; MetaNetX MNXR109642

9. Acyl-CoA:acetyl-CoA C-acyltransferase (rxn05831_c0), EC 2.3.1.16
   Acetyl-CoA + Acyl-CoA <=> CoA + 3-Oxoacyl-CoA  (cytosol)
   Genes: gnl_DSMZ_unitig_0_quiver_consensus_3199167_3200423
   KEGG R00391; MetaNetX MNXR100928

10. Lauroyl-CoA:acetyl-CoA C-acyltransferase (rxn06510_c0), EC 2.3.1.16
   Acetyl-CoA + Lauroyl-CoA <=> CoA + 3-Oxotetradecanoyl-CoA  (cytosol)
   Genes: gnl_DSMZ_unitig_0_quiver_consensus_3199167_3200423
   KEGG R03858; MetaNetX MNXR95201

11. rxn07681 (rxn07681_c0), EC 2.3.1.16
   Acetyl-CoA + OPC6-CoA <=> CoA + 3-Oxo-OPC8-CoA  (cytosol)
   Genes: gnl_DSMZ_unitig_0_quiver_consensus_3199167_3200423
   KEGG R07891; MetaNetX MNXR111474

12. rxn07685 (rxn07685_c0), EC 2.3.1.16
   Acetyl-CoA + OPC4-CoA <=> CoA + 3-Oxo-OPC6-CoA  (cytosol)
   Genes: gnl_DSMZ_unitig_0_quiver_consensus_3199167_3200423
   KEGG R07895; MetaNetX MNXR111478

13. rxn07689 (rxn07689_c0), EC 2.3.1.16
   Acetyl-CoA + (+)-7-Isojasmonic acid CoA <=> CoA + 3-Oxo-OPC4-CoA  (cytosol)
   Genes: gnl_DSMZ_unitig_0_quiver_consensus_3199167_3200423
   KEGG R07899; MetaNetX MNXR111482

14. rxn07727 (rxn07727_c0), EC 2.3.1.16
   Acetyl-CoA + (4Z,7Z,10Z,13Z,16Z,19Z)-Docosahexaenoyl-CoA <=> CoA + (6Z,9Z,12Z,15Z,18Z,21Z)-3-Oxotetracosahexa-6,9,12,15,18,21-enoyl-CoA  (cytosol)
   Genes: gnl_DSMZ_unitig_0_quiver_consensus_3199167_3200423
   KEGG R07937; MetaNetX MNXR111520

15. rxn07743 (rxn07743_c0), EC 2.3.1.16
   Acetyl-CoA + (4Z,7Z,10Z,13Z,16Z)-Docosapentaenoyl-CoA <=> CoA + (6Z,9Z,12Z,15Z,18Z)-3-Oxotetracosapenta-6,9,12,15,18-enoyl-CoA  (cytosol)
   Genes: gnl_DSMZ_unitig_0_quiver_consensus_3199167_3200423
   KEGG R07953; MetaNetX MNXR111536

16. 7-methyl-3-oxo-6-octenoyl-CoA:acetyl-CoA C-acyltransferase (rxn07880_c0), EC 2.3.1.16
   CoA + 7-Methyl-3-oxo-6-octenoyl-CoA <=> Acetyl-CoA + 5-Methylhex-4-enoyl-CoA  (cytosol)
   Genes: gnl_DSMZ_unitig_0_quiver_consensus_3199167_3200423
   KEGG R08091; MetaNetX MNXR111670

17. 3-methylcrotonyl-CoA:acetyl-CoA C-acyltransferase (rxn07884_c0), EC 2.3.1.16
   CoA + 5-Methyl-3-oxo-4-hexenoyl-CoA <=> H+ + Acetyl-CoA + Dimethylacryloyl-CoA  (cytosol)
   Genes: gnl_DSMZ_unitig_0_quiver_consensus_3199167_3200423
   KEGG R08095; MetaNetX MNXR111674

18. 3-cis-Dodecenoyl-CoA delta3-cis-delta2-trans-isomerase (rxn02869_c0), EC 5.3.3.8
   (3Z)-Dodecenoyl-CoA <=> H+ + (2E)-Dodecenoyl-CoA  (cytosol)
   Genes: gnl_DSMZ_unitig_0_quiver_consensus_2001733_2003865 or gnl_DSMZ_unitig_0_quiver_consensus_2122759_2124903
   KEGG R04100; MetaNetX MNXR108657

19. cis,cis-3,6-Dodecadienoyl-CoA delta3-cis-delta2-trans-isomerase (rxn03254_c0), EC 5.3.3.8
   cis,cis-3,6-Dodecadienoyl-CoA <=> trans,cis-Lauro-2,6-dienoyl-CoA  (cytosol)
   Genes: gnl_DSMZ_unitig_0_quiver_consensus_2001733_2003865 or gnl_DSMZ_unitig_0_quiver_consensus_2122759_2124903
   KEGG R04756; MetaNetX MNXR109096

20. acetyl-CoA C-acyltransferase, putative / 3-ketoacyl-CoA thiolase, putative (rxn03288_c0), EC 2.3.1.16
   CoA + 3alpha,7alpha-Dihydroxy-5beta-24-oxocholestanoyl-CoA => Propionyl-CoA + Chenodeoxyglycocholoyl-CoA  (cytosol)
   Genes: gnl_DSMZ_unitig_0_quiver_consensus_3199167_3200423

21. hexadecenoyl-coa cis-trans isomerization (rxn08706_c0), EC 5.3.3.8
   Hexadecenoyl-CoA => H+ + (2E)-Hexadecenoyl-CoA  (cytosol)
   Genes: gnl_DSMZ_unitig_0_quiver_consensus_2001733_2003865 or gnl_DSMZ_unitig_0_quiver_consensus_2122759_2124903

22. 3-ketoacyl-CoA thiolase (rxn08767_c0), EC 2.3.1.16
   CoA + 3-Oxostearoyl-CoA => H+ + Acetyl-CoA + Palmitoyl-CoA  (cytosol)
   Genes: gnl_DSMZ_unitig_0_quiver_consensus_3199167_3200423

23. acyl-CoA oxidase (hexadecanoyl-CoA), peroxisomal (rxn09476_c0), EC 1.3.3.6
   O2 + Palmitoyl-CoA => H2O2 + (2E)-Hexadecenoyl-CoA  (cytosol)
   Genes: gnl_DSMZ_unitig_0_quiver_consensus_137415_138575

24. Octadecenoyl-coa cis-trans isomerization (rxn09038_c0), EC 5.3.3.8
   Octadecenoyl-CoA => (2E)-Octadecenoyl-CoA  (cytosol)
   Genes: gnl_DSMZ_unitig_0_quiver_consensus_2001733_2003865 or gnl_DSMZ_unitig_0_quiver_consensus_2122759_2124903

25. tetradecenoyl-coa cis-trans isomerization (rxn09288_c0), EC 5.3.3.8
   Tetradecenoyl-CoA => H+ + (2E)-Tetradecenoyl-CoA  (cytosol)
   Genes: gnl_DSMZ_unitig_0_quiver_consensus_2001733_2003865 or gnl_DSMZ_unitig_0_quiver_consensus_2122759_2124903

26. acyl-CoA oxidase (octadecanoyl-CoA), peroxisomal (rxn09475_c0), EC 1.3.3.6
   H+ + O2 + strcoa => H2O2 + (2E)-Octadecenoyl-CoA  (cytosol)
   Genes: gnl_DSMZ_unitig_0_quiver_consensus_137415_138575

27. acyl-CoA oxidase (rxn09477_c0), EC 1.3.3.6
   O2 + Myristoyl-CoA => H2O2 + (2E)-Tetradecenoyl-CoA  (cytosol)
   Genes: gnl_DSMZ_unitig_0_quiver_consensus_137415_138575

28. acyl-CoA oxidase (dodecanoyl-CoA), peroxisomal (rxn09478_c0), EC 1.3.3.6
   O2 + Lauroyl-CoA => H2O2 + (2E)-Dodecenoyl-CoA  (cytosol)
   Genes: gnl_DSMZ_unitig_0_quiver_consensus_137415_138575

29. acyl-CoA oxidase (decanoyl-CoA), peroxisomal (rxn09479_c0), EC 1.3.3.6
   O2 + Decanoyl-CoA => H2O2 + (2E)-Decenoyl-CoA  (cytosol)
   Genes: gnl_DSMZ_unitig_0_quiver_consensus_137415_138575

Genes: gnl_DSMZ_unitig_0_quiver_consensus_3199167_3200423, gnl_DSMZ_unitig_0_quiver_consensus_2001733_2003865, gnl_DSMZ_unitig_0_quiver_consensus_2122759_2124903, gnl_DSMZ_unitig_0_quiver_consensus_137415_138575